palmitoleate biosynthesis II (plants and bacteria) in an organism or community that the file does not name
Subsystem of SRR22360828_bin.6 (ParkinsonLab/Chicken_microbiome), a genome-scale metabolic model of an organism or community that the file does not name. It holds 6 reactions.

1. Dodecanoyl-[acyl-carrier-protein] hydrolase (rxn06556_c0), EC 3.1.2.14
   H2O + Dodecanoyl-ACP -> H+ + ACP + ddca  (cytosol)
   KEGG R04014; MetaNetX MNXR108591

2. fatty-acyl-ACP hydrolase (rxn08433_c0), EC 3.1.2.14
   H2O + Decanoyl-ACP -> H+ + ACP + Decanoate  (cytosol)
   KEGG R08158; MetaNetX MNXR111735

3. fatty-acyl-ACP hydrolase (rxn08434_c0), EC 3.1.2.14
   H2O + Myristoyl-ACP -> H+ + ACP + Myristic acid  (cytosol)
   KEGG R08159; MetaNetX MNXR111736

4. fatty-acyl-ACP hydrolase (rxn08438_c0), EC 3.1.2.14
   H2O + Octanoyl-ACP -> H+ + ACP + octanoate  (cytosol)
   KEGG R08157; MetaNetX MNXR111734

5. fatty-acyl-ACP hydrolase (rxn09456_c0), EC 3.1.2.14
   H2O + Octadecanoyl-ACP -> H+ + ACP + ocdca  (cytosol)

6. RXN-9548 (rxn34724_c0), EC 3.1.2.14
   H2O + Stearoyl-[acyl-carrier protein] -> H+ + ACP + ocdca  (cytosol)